Pathway: Degradation of aromatic compounds - Paraburkholderia sp. SOS3
KEGG pathway para01220
Organism: Paraburkholderia sp. SOS3 (Prokaryotes > Bacteria > Betaproteobacteria > Paraburkholderia)
Derived from the reference map by orthology, which does not show that the pathway is active here.
Only part of this genome's gene assignments is listed here.
Class: Pathway map

Microorganisms are known to be capable of degrading diverse chemical substances including man-made chemicals in the environment that are mostly aromatic compounds. This diagram illustrates combination patterns of reaction modules for biodegradation of aromatic compounds, consisting of three main types of ring dihydroxylation modules, followed by meta- or ortho-cleavage modules, together with an optional preprocessing module for converting methyl group to carboxyl group on the aromatic ring.

Reactions
* 2-Hydroxymuconate <=> gamma-Oxalocrotonate (R03966, EC 5.3.2.6). Catalysed by 4-oxalocrotonate tautomerase: BTO02_06480, BTO02_11180, BTO02_26095, BTO02_28070.
* 2-Hydroxy-5-methyl-cis,cis-muconate <=> 2-Oxo-5-methyl-cis-muconate (R05389, EC 5.3.2.6). Catalysed by 4-oxalocrotonate tautomerase: BTO02_06480, BTO02_11180, BTO02_26095, BTO02_28070.
* trans-Cinnamate => cis-3-(3-Carboxyethenyl)-3,5-cyclohexadiene-1,2-diol. trans-Cinnamate + Oxygen + NADH + H+ <=> cis-3-(3-Carboxyethenyl)-3,5-cyclohexadiene-1,2-diol + NAD+ (R06783, EC 1.14.12.19). Catalysed by 3-phenylpropionate/trans-cinnamate dioxygenase ferredoxin reductase component: BTO02_26020.
* 2-Oxo-2,3-dihydrofuran-5-acetate => 3-Oxoadipate. 2-Oxo-2,3-dihydrofuran-5-acetate + H2O <=> 3-Oxoadipate (R02991, EC 3.1.1.24). Catalysed by 3-oxoadipate enol-lactonase: BTO02_02185, BTO02_29065, BTO02_30370.
* 3-Carboxy-cis,cis-muconate => 2-Carboxy-2,5-dihydro-5-oxofuran-2-acetate. 2-Carboxy-2,5-dihydro-5-oxofuran-2-acetate <=> 3-Carboxy-cis,cis-muconate (R03307, EC 5.5.1.2). Catalysed by 3-carboxy-cis,cis-muconate cycloisomerase: BTO02_19480.
* 2-Carboxy-2,5-dihydro-5-oxofuran-2-acetate => 2-Oxo-2,3-dihydrofuran-5-acetate. 2-Carboxy-2,5-dihydro-5-oxofuran-2-acetate <=> 2-Oxo-2,3-dihydrofuran-5-acetate + CO2 (R03470, EC 4.1.1.44). Catalysed by 4-carboxymuconolactone decarboxylase: BTO02_12635, BTO02_17305, BTO02_25455, BTO02_31895.
* Phenol => 4-Hydroxybenzoate. 4-Hydroxybenzoate <=> Phenol + CO2 (R01238, EC 4.1.1.61). Catalysed by flavin prenyltransferase: BTO02_04565, BTO02_18600, BTO02_21025, BTO02_23390, BTO02_30400.
* epsilon-Caprolactone => 6-Hydroxyhexanoic acid. epsilon-Caprolactone + H2O <=> 6-Hydroxyhexanoic acid (R03751, EC 3.1.1.17). Catalysed by gluconolactonase: BTO02_11770, BTO02_23145, BTO02_25620, BTO02_32660.
* Phenylpropanoate => cis-3-(Carboxy-ethyl)-3,5-cyclo-hexadiene-1,2-diol. Phenylpropanoate + Oxygen + NADH + H+ <=> cis-3-(Carboxy-ethyl)-3,5-cyclo-hexadiene-1,2-diol + NAD+ (R06782, EC 1.14.12.19). Catalysed by 3-phenylpropionate/trans-cinnamate dioxygenase ferredoxin reductase component: BTO02_26020.
* 1-Hydroxymethylnaphthalene => 1-Naphthaldehyde. 1-Hydroxymethylnaphthalene + NAD+ <=> 1-Naphthaldehyde + NADH + H+ (R06917, EC 1.1.1.1). Catalysed by S-(hydroxymethyl)glutathione dehydrogenase / alcohol dehydrogenase: BTO02_03615; alcohol dehydrogenase, propanol-preferring: BTO02_06045, BTO02_21470.
* (2-Naphthyl)methanol => 2-Naphthaldehyde. (2-Naphthyl)methanol + NAD+ <=> 2-Naphthaldehyde + NADH + H+ (R06927, EC 1.1.1.1). Catalysed by S-(hydroxymethyl)glutathione dehydrogenase / alcohol dehydrogenase: BTO02_03615; alcohol dehydrogenase, propanol-preferring: BTO02_06045, BTO02_21470.
